Halomonas_RASTV3 (EnuhBlaise/Halomonas-elongata-Genome-Scale-Model), a genome-scale metabolic model of an organism or community that the file does not name: subsystems with one or two reactions
The model file names no subsystems; reactions are grouped by the subsystem or pathway that their identifiers have in BiGG, VMH, KEGG or MetaCyc, so a group may be only a fragment of its pathway.

Benzoate degradation
- CoA + 3-Oxoadipyl-CoA -> Acetyl-CoA + Succinyl-CoA in the cytosol. 3-oxoadipyl-CoA thiolase (EC 2.3.1.174), encoded by fig_6666666_879901_peg_3162 or fig_6666666_879901_peg_3280.

Urea cycle and metabolism of amino groups
- 4-Aminobutanal + H2O + NADP+ -> 4-Aminobutanoate + 2 H+ + NADPH in the cytosol. 4-Aminobutyraldehyde:NAD+ oxidoreductase (EC 1.2.1.3), encoded by fig_6666666_879901_peg_1438 or fig_6666666_879901_peg_957.

Aminosugars metabolism
- N-Acetyl-D-glucosamine 6-phosphate <-> N-Acetyl-D-glucosamine 1-phosphate in the cytosol. Phosphoacetylglucosamine mutase (EC 5.4.2.3), no gene assigned.

Alternate Carbon, Butanediol Metabolism
- CoA + NAD+ + R Acetoin -> Acetaldehyde + Acetyl-CoA + H+ + NADH in the cytosol. Acetoin dehydrogenase, encoded by fig_6666666_879901_peg_563.

Purine metabolism (De novo)
- 5-amino-1-(5-phospho-D-ribosyl)imidazole + ATP + CO2 + H2O -> 5-amino-1-(5-phospho-D-ribosyl)imidazole-4-carboxylate + ADP + 2 H+ + Phosphate in the cytosol. Phosphoribosylaminoimidazole carboxylase  ATP dependent, encoded by fig_6666666_879901_peg_1233.

IMP Biosynthesis
- 5-amino-1-(5-phospho-D-ribosyl)imidazole + CO2 <-> 5-amino-1-(5-phospho-D-ribosyl)imidazole-4-carboxylate + H+ in the cytosol. Phosphoribosylaminoimidazole carboxylase (EC 4.1.1.21), encoded by fig_6666666_879901_peg_1232 and fig_6666666_879901_peg_1233.

Redox Metabolism
- Hydrogen peroxide + Methanol -> Formaldehyde + 2 H2O in the cytosol. Peroxidase (multiple substrates) (EC 1.11.1.7), encoded by fig_6666666_879901_peg_1253.
- Formaldehyde + H2O + NAD+ -> Formate + 2 H+ + NADH in the cytosol. Aldehyde dehydrogenase  formaldehyde  NAD (EC 1.2.1.46), encoded by fig_6666666_879901_peg_3013 or fig_6666666_879901_peg_4010 or fig_6666666_879901_peg_441 or fig_6666666_879901_peg_913.

Purine metabolism
- Allantoin [extracellular space] + H+ [extracellular space] <-> Allantoin [cytosol] + H+ [cytosol]. Allantoin transport in via proton symport, encoded by fig_6666666_879901_peg_1173 or fig_6666666_879901_peg_1174.

Alternate Carbon and Nitrogen source, Amines and Polyamines Metabolism
- Betaine aldehyde + H2O + NADP+ -> Glycine betaine + 2 H+ + NADPH in the cytosol. Betaine-aldehyde dehydrogenase (EC 1.2.1.8), encoded by fig_6666666_879901_peg_3736 or fig_6666666_879901_peg_580.
- H2O + Choline sulfate -> Choline + H+ + Sulfate in the cytosol. CHOLINE-SULFATASE-RXN (EC 3.1.6.6), encoded by fig_6666666_879901_peg_1189.

Other Amino Acid Metabolism
- Choline + NAD+ -> Betaine aldehyde + H+ + NADH in the cytosol. Choline dehydrogenase (EC 1.1.1.1), encoded by fig_6666666_879901_peg_3737.
- H+ + Ammonium hydroxide <-> H2O + Ammonium in the cytosol. NH4OH dissociation, no gene assigned.

Other function
- Choline + FAD -> Betaine aldehyde + FADH2 in the cytosol. Choline dehydrogenase  FAD dependent (EC 1.1.99.1), encoded by fig_6666666_879901_peg_1223.

Transport, ABC system
- ATP [cytosol] + H2O [cytosol] + Choline sulfate [periplasm] -> ADP [cytosol] + H+ [cytosol] + Phosphate [cytosol] + Choline sulfate [cytosol]. Choline sulfate ABC transporter, encoded by (fig_6666666_879901_peg_1199 and fig_6666666_879901_peg_271) or (fig_6666666_879901_peg_2543 and fig_6666666_879901_peg_2544 and fig_6666666_879901_peg_2545) or (fig_6666666_879901_peg_2543 and fig_6666666_879901_peg_2545 and fig_6666666_879901_peg_2546).
- ATP [cytosol] + H2O [cytosol] + Urea [periplasm] -> ADP [cytosol] + H+ [cytosol] + Phosphate [cytosol] + Urea [cytosol]. Urea transport via ABC system (periplasm), encoded by fig_6666666_879901_peg_47 and fig_6666666_879901_peg_48 and fig_6666666_879901_peg_49 and fig_6666666_879901_peg_51 and fig_6666666_879901_peg_807.

Putative Transporters
- Cyanate [extracellular space] + H+ [extracellular space] -> Cyanate [cytosol] + H+ [cytosol]. Cyanate transport via proton symport, encoded by fig_6666666_879901_peg_376.

cyanophycin metabolism
- 2 H2O + Cyanophycin (multi-Larginyl-poli [L--aspartic acid]) polimer (n+2) -> L-Arginine + L-Aspartate + Cyanophycin (multi-Larginyl-poli [L--aspartic acid]) polimer (n) in the cytosol. Cyanophycinase, encoded by fig_6666666_879901_peg_923.
- L-Arginine + L-Aspartate + 2 ATP + Cyanophycin (multi-Larginyl-poli [L--aspartic acid]) polimer (n) -> 2 ADP + 2 H+ + 2 Phosphate + Cyanophycin (multi-Larginyl-poli [L--aspartic acid]) polimer (n+2) in the cytosol. Cyanophycin sinthetase, encoded by fig_6666666_879901_peg_922.

Pyrimidine metabolism
- CTP + H+ + H2O -> Ammonium + UTP in the cytosol. DCTP deaminase (EC 3.5.4.13), encoded by fig_6666666_879901_peg_34.

Pyrimidine catabolism
- 5,6-dihydrouracil + H2O -> H+ + N-Carbamoyl-beta-alanine in the cytosol. Dihydropyrimidinase (5,6-dihydrouracil) (EC 3.5.2.2), no gene assigned.
- 2 H+ + H2O + N-Carbamoyl-beta-alanine -> Beta-Alanine + CO2 + Ammonium in the cytosol. B-ureidopropionase (EC 3.5.1.6), encoded by fig_6666666_879901_peg_3226.

Riboflavin metabolism
- GTP + 3 H2O -> Formate + 2 H+ + Diphosphate + 2 5 Diamino 6 hydroxy 4 5 phosphoribosylamino pyrimidine in the cytosol. GTP cyclohydrolase II, encoded by fig_6666666_879901_peg_2754 or fig_6666666_879901_peg_2987 or fig_6666666_879901_peg_3985.
- H+ + H2O + 2 5 Diamino 6 hydroxy 4 5 phosphoribosylamino pyrimidine -> 5-Amino-6-(5'-phosphoribosylamino)uracil + Ammonium in the cytosol. Diaminohydroxyphosphoribosylaminopyrimidine deaminase, encoded by fig_6666666_879901_peg_2753.

Tetrahydrobiopterin
- H+ + NADH + 6,7-Dihydrobiopterin -> NAD+ + Tetrahydrobiopterin in the cytosol. 6,7-dihydropteridine reductase (EC 1.5.1.34), encoded by fig_6666666_879901_peg_1366.

Methane metabolism
- Formate + NAD+ -> CO2 + NADH in the cytosol. Formate dehydrogenase (EC 1.2.1.2), encoded by fig_6666666_879901_peg_2237 or fig_6666666_879901_peg_3696 or (fig_6666666_879901_peg_3693 and fig_6666666_879901_peg_3694 and fig_6666666_879901_peg_3695).

Iron uptake and metabolism
- 2 Flavodoxin semi oxidized + NADPH -> 2 Flavodoxin reduced + H+ + NADP+ in the cytosol. Flavodoxin reductase (NADPH), encoded by fig_6666666_879901_peg_2993.

Membrane bioenergetics
- FMN + H+ + NADPH -> NADP+ + Flavin mononucleotide reduced in the cytosol. FMN reductase  NADPH dependent, encoded by fig_6666666_879901_peg_1341.
- 2 H+ [cytosol] + Nitrate [cytosol] + Menaquinol 7 [cytosol] -> H2O [cytosol] + Nitrite [cytosol] + 2 H+ [extracellular space] + Menaquinone 7 [cytosol]. Nitrate reductase, encoded by fig_6666666_879901_peg_2113.

One carbon pool by folate
- 5,6,7,8-Tetrahydrofolate + S Aminomethyldihydrolipoylprotein -> 5,10-Methylenetetrahydrofolate + Ammonium + Dihydrolipolprotein in the cytosol. Glycine cleavage complex (EC 2.1.2.10), encoded by fig_6666666_879901_peg_3699.

Galactose metabolism
- H2O + Tryptophanyl-beta-D-glucuronide -> D-Glucuronate + H+ + L-Tryptophan in the cytosol. Beta-glucuronidase (tryptophanyl), no gene assigned.
- L-Tryptophan + UDP-D-glucuronate <-> UDP + Tryptophanyl-beta-D-glucuronide in the cytosol. Glucuronosyltransferase (tryptophanyl), no gene assigned.

Glutathione metabolism
- 2 Reduced glutathione + Hydrogen peroxide -> Oxidized glutathione + 2 H2O in the cytosol. Glutathione peridoxase (EC 1.11.1.9), encoded by fig_6666666_879901_peg_1392 or fig_6666666_879901_peg_2311.

Terpenoid backbone biosynthesis
- Hydroxymethylglutaryl CoA C27H39N7O20P3S -> Acetoacetate + Acetyl-CoA in the cytosol. Hydroxymethylglutaryl-CoA lyase (EC 4.1.3.4), encoded by fig_6666666_879901_peg_827 or fig_6666666_879901_peg_904.

Fatty acid elongation
- Acetyl-CoA + 20 H+ + 7 Malonyl-CoA + 14 NADPH -> 7 CO2 + 8 CoA + 6 H2O + Hexadecanoate (n-C16:0) + 14 NADP+ in the cytosol. B-ketoacyl synthetase (palmitate, n-C16:0) (EC 2.3.1.85), encoded by fig_6666666_879901_peg_897 or (fig_6666666_879901_peg_3264 and fig_6666666_879901_peg_897).

Channel-type facilitator
- Potassium [cytosol] + H+ [extracellular space] -> H+ [cytosol] + Potassium [extracellular space]. Potassium transport out via proton antiport, encoded by fig_6666666_879901_peg_1783 or fig_6666666_879901_peg_1787 or fig_6666666_879901_peg_1789 or fig_6666666_879901_peg_1790 or fig_6666666_879901_peg_1791 or fig_6666666_879901_peg_1794.

Anaplerotic Pathway
- Menaquinol 8 + 2 Pyruvate + Dihydrolipoyl carrier protein LarG <-> 2 D-Lactate + Menaquinone 8 + Lipoyl carrier protein LarG in the cytosol. Lactate dehydrogenase, encoded by fig_6666666_879901_peg_3206.

Starch and sucrose metabolism
- H2O + Maltose 6'-phosphate -> D-Glucose 6-phosphate + D-Glucose in the cytosol. Maltose 6  phosphate glucosidase (EC 3.2.1.122), no gene assigned.
- H2O + Maltose -> 2 D-Glucose in the cytosol. Alpha glucosidase (EC 3.2.1.20), encoded by fig_6666666_879901_peg_2649.

Fructose and mannose metabolism
- GTP + H+ + D-Mannose 1-phosphate -> GDP-D-mannose + Diphosphate in the cytosol. Mannose 1 phosphate guanylyltransferase (EC 2.7.7.13), encoded by fig_6666666_879901_peg_1814.
- NAD+ + D-Sorbitol -> D-Fructose + H+ + NADH in the cytosol. D sorbitol dehydrogenase  D fructose producing (EC 1.1.1.15), no gene assigned.

Nucleotide Metabolism
- H+ + H2O + 5-Methylcytosine <-> Ammonium + Thymine in the cytosol. 5-Methylcytosine aminohydrolase (EC 3.5.4.1), encoded by fig_6666666_879901_peg_2525.

Polyprenyl Metabolism
- 2-C-methyl-D-erythritol 2,4-cyclodiphosphate + H+ -> 1-hydroxy-2-methyl-2-(E)-butenyl 4-diphosphate + H2O in the cytosol. 2C-methyl-D-erythritol 2,4 cyclodiphosphate dehydratase, encoded by fig_6666666_879901_peg_1418.

1 2 Propanediol Catabolism
- CoA + NAD+ + Propanal <-> H+ + NADH + Propanoyl-CoA in the cytosol. Methylmalonate-semialdehyde dehydrogenase (propanol) (EC 1.2.1.87), encoded by fig_6666666_879901_peg_3084.

Inositol Metabolism
- CoA + Malonate semialdehyde + NAD+ -> Acetyl-CoA + CO2 + NADH in the cytosol. Methylmalonate-semialdehyde dehydrogenase (malonic semialdehyde) (EC 1.2.1.27), encoded by fig_6666666_879901_peg_3084.

Wood Ljungadhl Pathway
- H+ + 5,10-Methylenetetrahydrofolate + 2 NADH + Ferredoxin (oxidized form 4:2) <-> 5-Methyltetrahydrofolate + 2 NAD+ + Ferredoxin (reduced form 4:2) in the cytosol. 5,10-methylenetetrahydrofolate reductase (Ferredoxin) Electron bifurcating, encoded by fig_6666666_879901_peg_3921 and fig_6666666_879901_peg_3922.

Oxidoreduction of electron transfer metabolites
- 4.5 H+ [cytosol] + NADH [cytosol] + Ubiquinone-8 [cytosol] -> NAD+ [cytosol] + Ubiquinol-8 [cytosol] + 3.5 H+ [extracellular space]. NADH dehydrogenase (ubiquinone-8 & 3.5 protons) (EC 1.6.5.3), encoded by fig_6666666_879901_peg_1787.
- H+ + NADPH + Succinyl-CoA <-> CoA + NADP+ + Succinic semialdehyde in the cytosol. Succinyl-coA reductase (NADPH) (EC 1.2.1.76), encoded by fig_6666666_879901_peg_3567.

Nicotinate and nicotinamide metabolism
- H+ + Nicotinate + 5-Phospho-alpha-D-ribose 1-diphosphate -> Nicotinate D-ribonucleotide + Diphosphate in the cytosol. NAPRTase (EC 2.4.2.11), encoded by fig_6666666_879901_peg_2658.

Other
- H+ + Ammonia <-> Ammonium in the cytosol. Ammomnium proton dissociation, spontaneous (no gene).

Biomass and maintenance functions
- ATP + H2O -> ADP + H+ + Phosphate in the cytosol. Nucleoside-triphosphatase (ATP) (EC 3.6.4.9), encoded by fig_6666666_879901_peg_2929 or fig_6666666_879901_peg_3133 or fig_6666666_879901_peg_3149.
- ATP + H2O -> ADP + H+ + Phosphate in the cytosol. ATP maintenance requirement (EC 3.6.1.15, 3.6.1.3, 3.6.1.5), spontaneous (no gene).

Nitrite metabolism
- Nitrate + Reduced thioredoxin -> H2O + Nitrite + Oxidized thioredoxin in the cytosol. NTRARz, encoded by fig_6666666_879901_peg_2300.

ORN transport
- ATP [cytosol] + H2O [cytosol] + Ornithine [extracellular space] -> ADP [cytosol] + H+ [cytosol] + Ornithine [cytosol] + Phosphate [cytosol]. Ornithine transport via ABC system (EC 3.6.3.21), encoded by (fig_6666666_879901_peg_1493 and fig_6666666_879901_peg_25) or (fig_6666666_879901_peg_1216 and fig_6666666_879901_peg_1217 and fig_6666666_879901_peg_1482).

Photorespiration/Glyoxylate Degredation
- H+ + Oxalate -> CO2 + Formate in the cytosol. Oxalate decarboxylase (EC 4.1.1.2), encoded by fig_6666666_879901_peg_2836.

Gluconeogenesis
- H+ + Pyruvate + Lipoamide -> CO2 + S-Acetyldihydrolipoamide in the cytosol. Pyruvate dehydrogenase (lipoamide) (EC 1.2.4.1), encoded by fig_6666666_879901_peg_2773.
- CoA + S-Acetyldihydrolipoamide <-> Acetyl-CoA + Dihydrolipoamide in the cytosol. Pyruvate dehydrogenase (dihydrolipoamide) reversible (EC 2.3.1.12), encoded by fig_6666666_879901_peg_2774.

Homogentisate Pathway
- O2 + L-Phenylalanine + Tetrahydrobiopterin -> H2O + L-Tyrosine + 6,7-Dihydrobiopterin in the cytosol. L-Phenylalanine,tetrahydrobiopterin:oxygen oxidoreductase (4-hydroxylating) Phenylalanine, tyrosine and tryptophan biosynthesis EC:1.14.16.1, encoded by fig_6666666_879901_peg_67.

Respiration
- ATP + Diphosphate -> ADP + Inorganic triphosphate in the cytosol. Polyphosphate kinase, encoded by fig_6666666_879901_peg_1755.

Vitamin B6 metabolism
- O2 + Pyridoxine -> Hydrogen peroxide + Pyridoxal in the cytosol. Pyridoxine oxidase (EC 1.4.3.5), encoded by fig_6666666_879901_peg_1997 or fig_6666666_879901_peg_229.

Pyridoxine Metabolism
- 2 Hydrogen peroxide + Pyridoxamine -> 2 H2O + Ammonium + 0.5 O2 + Pyridoxal in the cytosol. Pyridoxal oxidase (EC 1.4.3.5), encoded by fig_6666666_879901_peg_229.

Raffinose Metabolism
- H2O + Raffinose -> D-Fructose + Melibiose in the cytosol. Raffinose hydrolyzing enzyme (EC 3.2.1.26), encoded by fig_6666666_879901_peg_3765.

Alternate Carbon source
- H2O + Raffinose -> D-Fructose + Melibiose in the periplasm. Raffinose hydrolase (EC 3.2.1.26), encoded by fig_6666666_879901_peg_3765.

Secondary transporters
- H+ [extracellular space] + D-Sorbitol [extracellular space] -> H+ [cytosol] + D-Sorbitol [cytosol]. D sorbitol transport in via proton symport, encoded by fig_6666666_879901_peg_960.

SUCC transport
- ATP [cytosol] + H2O [cytosol] + Succinate [extracellular space] -> ADP [cytosol] + H+ [cytosol] + Phosphate [cytosol] + Succinate [cytosol]. Succinate transport via ABC system, encoded by fig_6666666_879901_peg_328.

Cofactor and Prosthetic Group Metabolism
- Hydrogen peroxide + Reduced thioredoxin -> 2 H2O + Oxidized thioredoxin in the cytosol. Hydrogen peroxide reductase (thioredoxin) (EC 1.11.1.16), encoded by fig_6666666_879901_peg_2764 or fig_6666666_879901_peg_4058 or (fig_6666666_879901_peg_1480 and fig_6666666_879901_peg_2764) or (fig_6666666_879901_peg_2764 and fig_6666666_879901_peg_2925).

Thiamine metabolism
- H2O + Thiamin -> 4-Amino-5-hydroxymethyl-2-methylpyrimidine + 4-Methyl-5-(2-hydroxyethyl)-thiazole + H+ in the cytosol. Thiaminase (EC 3.5.99.2), encoded by fig_6666666_879901_peg_1244 or fig_6666666_879901_peg_2248.

Tryptophan metabolism
- 2-Oxoglutarate + L-Tryptophan <-> L-Glutamate + Indolepyruvate in the cytosol. Tryptophan transaminase (EC 2.6.1.27), encoded by fig_6666666_879901_peg_1319 or fig_6666666_879901_peg_1620 or fig_6666666_879901_peg_3597 or fig_6666666_879901_peg_753.

Aminosugar metabolism
- H2O + UDP-N-acetyl-D-glucosamine -> N-Acetyl-D-mannosamine + H+ + UDP in the cytosol. UDP-N-acetyl-D-glucosamine 2-epimerase (Hydrolysis) (EC 5.1.3.7), no gene assigned.

UREA CYCLE
- 2 H+ + H2O + Urea -> CO2 + 2 Ammonium in the cytosol. Urease (EC 3.5.1.5), encoded by fig_6666666_879901_peg_40 or fig_6666666_879901_peg_45 or (fig_6666666_879901_peg_43 and fig_6666666_879901_peg_44 and fig_6666666_879901_peg_45) or (fig_6666666_879901_peg_40 and fig_6666666_879901_peg_41 and fig_6666666_879901_peg_42 and fig_6666666_879901_peg_43 and fig_6666666_879901_peg_44 and fig_6666666_879901_peg_45 and fig_6666666_879901_peg_46).

Nucleotides and nucleic acids
- 2 H2O + O2 + Urate -> Allantoin + CO2 + Hydrogen peroxide in the cytosol. Uricase (EC 1.7.3.3), encoded by fig_6666666_879901_peg_1177 or fig_6666666_879901_peg_1178 or (fig_6666666_879901_peg_1172 and fig_6666666_879901_peg_3001).

PHB byosynthesis
- Acetoacetyl-CoA + H+ + NADPH <-> (R)-3-Hydroxybutyryl-CoA + NADP+ in the cytosol. Acetoacetyl CoA reductase (EC 1.1.1.36), encoded by fig|6666666.879901.peg.1496.

Cholesterol metabolism
- Acetoacetate + ATP + CoA <-> Acetoacetyl-CoA + AMP + Diphosphate in the mitochondrion. Acetoacetate:CoA ligase (AMP-forming) Butanoate metabolism EC:6.2.1.16, encoded by fig|6666666.879901.peg.2881.